A KEGG organism pathway
Organism: Streptococcus pyogenes SSI-1 (serotype M3) (Prokaryotes > Bacteria > Bacilli > Streptococcus)
Genes are placed on KEGG's reference pathway by orthology. The organism may not use every step.

## Reaction sequence 1 (genes listed for only part of it)
1. IMP => Xanthosine 5'-phosphate. IMP + NAD+ + H2O <=> Xanthosine 5'-phosphate + NADH + H+ (R01130, EC 1.1.1.205). Catalysed by IMP dehydrogenase: SPs1853.
2. Xanthosine 5'-phosphate => GMP. ATP + Xanthosine 5'-phosphate + Ammonia <=> AMP + Diphosphate + GMP (R01230, EC 6.3.5.2). Catalysed by GMP synthase (glutamine-hydrolysing): SPs1045. Alternatively: ATP + Xanthosine 5'-phosphate + L-Glutamine + H2O <=> AMP + Diphosphate + GMP + L-Glutamate (R01231, EC 6.3.5.2). Catalysed by GMP synthase (glutamine-hydrolysing): SPs1045.
3. GMP <=> GDP. ATP + GMP <=> ADP + GDP (R00332, EC 2.7.4.8). Catalysed by guanylate kinase: SPs0487.
4. GDP <=> GTP. Reaction R00330. No gene is listed for this step.

## Reaction sequence 2 (genes listed for only part of it)
1. ADP => dADP. dADP + Thioredoxin disulfide + H2O <=> Thioredoxin + ADP (R02017, EC 1.17.4.1). Catalysed by ribonucleoside-diphosphate reductase alpha chain: SPs0812, SPs1554; ribonucleoside-diphosphate reductase beta chain: SPs0811, SPs1556.
2. dADP <=> dATP. Reaction R01137. No gene is listed for this step.
3. New starting compound: GDP => dGDP. dGDP + Thioredoxin disulfide + H2O <=> GDP + Thioredoxin (R02019, EC 1.17.4.1). Catalysed by ribonucleoside-diphosphate reductase alpha chain: SPs0812, SPs1554; ribonucleoside-diphosphate reductase beta chain: SPs0811, SPs1556.
4. dGDP <=> dGTP. Reaction R01857. No gene is listed for this step.
5. New starting compound: CDP => dCDP. dCDP + Thioredoxin disulfide + H2O <=> Thioredoxin + CDP (R02024, EC 1.17.4.1). Catalysed by ribonucleoside-diphosphate reductase alpha chain: SPs0812, SPs1554; ribonucleoside-diphosphate reductase beta chain: SPs0811, SPs1556.
6. dCDP <=> dCTP. Reaction R02326. No gene is listed for this step.
7. New starting compound: UDP <=> dUDP. dUDP + Thioredoxin disulfide + H2O <=> Thioredoxin + UDP (R02018, EC 1.17.4.1). Catalysed by ribonucleoside-diphosphate reductase alpha chain: SPs0812, SPs1554; ribonucleoside-diphosphate reductase beta chain: SPs0811, SPs1556.
8. dUDP <=> dUTP. Reaction R02331. No gene is listed for this step.

## Reaction sequence 3 (genes listed for only part of it)
1. UDP <=> dUDP. Reaction R02018 (SPs0812, SPs1554, SPs0811, SPs1556), as in step 7 of reaction sequence 2.
2. dUDP <=> dUTP. Reaction R02331. No gene is listed for this step.
3. dUTP => dUMP. dUTP + H2O <=> dUMP + Diphosphate (R02100, EC 3.6.1.23). Catalysed by dUTP diphosphatase: SPs0173.
4. dUMP => dTMP. dUMP + 5,10-Methylenetetrahydrofolate <=> Dihydrofolate + dTMP (R02101, EC 2.1.1.45). Catalysed by thymidylate synthase: SPs1252.
5. dTMP => dTDP. ATP + dTMP <=> ADP + dTDP (R02094, EC 2.7.4.9). Catalysed by dTMP kinase: SPs1570.
6. dTDP <=> dTTP. Reaction R02093. No gene is listed for this step.

## Reaction sequence 4 (genes listed for only part of it)
1. IMP => N6-(1,2-Dicarboxyethyl)-AMP. GTP + IMP + L-Aspartate <=> GDP + Orthophosphate + N6-(1,2-Dicarboxyethyl)-AMP (R01135, EC 6.3.4.4). Catalysed by adenylosuccinate synthase: SPs0127.
2. N6-(1,2-Dicarboxyethyl)-AMP => AMP. N6-(1,2-Dicarboxyethyl)-AMP <=> Fumarate + AMP (R01083, EC 4.3.2.2). Catalysed by adenylosuccinate lyase: SPs0031.
3. AMP <=> ADP. ATP + AMP <=> 2 ADP (R00127, EC 2.7.4.3). Catalysed by adenylate kinase: SPs0063.
4. ADP <=> ATP. Reaction R00331. No gene is listed for this step.

## Reaction sequence 5 (genes listed for only part of it)
1. UMP <=> UDP. ATP + UMP <=> ADP + UDP (R00158, EC 2.7.4.22). Catalysed by uridylate kinase: SPs1531.
2. UDP <=> UTP. Reaction R00156. No gene is listed for this step.
3. UTP => CTP. ATP + UTP + Ammonia <=> ADP + Orthophosphate + CTP (R00571, EC 6.3.4.2). Catalysed by CTP synthase: SPs0234. Alternatively: ATP + UTP + L-Glutamine + H2O <=> ADP + Orthophosphate + CTP + L-Glutamate (R00573, EC 6.3.4.2). Catalysed by CTP synthase: SPs0234.
4. CTP <=> CDP. Reaction R00570. No gene is listed for this step.

## Further reactions
* Inosine <=> Hypoxanthine. Inosine + Orthophosphate <=> Hypoxanthine + alpha-D-Ribose 1-phosphate (R01863, EC 2.4.2.1). Catalysed by purine-nucleoside phosphorylase: SPs1242; purine-nucleoside phosphorylase: SPs1241.
* Guanosine <=> Guanine. Guanosine + Orthophosphate <=> Guanine + alpha-D-Ribose 1-phosphate (R02147, EC 2.4.2.1). Catalysed by purine-nucleoside phosphorylase: SPs1242; purine-nucleoside phosphorylase: SPs1241.
* Adenine <=> AMP. AMP + Diphosphate <=> Adenine + 5-Phospho-alpha-D-ribose 1-diphosphate (R00190, EC 2.4.2.7). Catalysed by adenine phosphoribosyltransferase: SPs1212.
* Hypoxanthine => IMP. IMP + Diphosphate <=> Hypoxanthine + 5-Phospho-alpha-D-ribose 1-diphosphate (R01132, EC 2.4.2.8). Catalysed by hypoxanthine phosphoribosyltransferase: SPs0012.
* GMP => IMP. IMP + Ammonia + NADP+ <=> GMP + NADPH + H+ (R01134, EC 1.7.1.7). Catalysed by GMP reductase: SPs0992.
* Deoxyguanosine <=> Guanine. Deoxyguanosine + Orthophosphate <=> Guanine + 2-Deoxy-D-ribose 1-phosphate (R01969, EC 2.4.2.1). Catalysed by purine-nucleoside phosphorylase: SPs1242; purine-nucleoside phosphorylase: SPs1241.
* Guanine => GMP. GMP + Diphosphate <=> Guanine + 5-Phospho-alpha-D-ribose 1-diphosphate (R01229, EC 2.4.2.22, 2.4.2.8). Catalysed by hypoxanthine phosphoribosyltransferase: SPs0012; xanthine phosphoribosyltransferase: SPs0993.
* dGMP <=> dGDP. ATP + dGMP <=> ADP + dGDP (R02090, EC 2.7.4.8). Catalysed by guanylate kinase: SPs0487.
* Uracil => UMP. UMP + Diphosphate <=> Uracil + 5-Phospho-alpha-D-ribose 1-diphosphate (R00966, EC 2.4.2.9). Catalysed by uracil phosphoribosyltransferase: SPs1573; pyrimidine operon attenuation protein / uracil phosphoribosyltransferase: SPs1296.
* Uridine => UMP. ATP + Uridine <=> ADP + UMP (R00964, EC 2.7.1.48). Catalysed by uridine kinase: SPs0818.
* Uridine => UMP. GTP + Uridine <=> GDP + UMP (R00968, EC 2.7.1.48). Catalysed by uridine kinase: SPs0818.
* Uridine <=> Uracil. Uridine + Orthophosphate <=> Uracil + alpha-D-Ribose 1-phosphate (R01876, EC 2.4.2.3). Catalysed by uridine phosphorylase: SPs0254.
* Cytidine => CMP. ATP + Cytidine <=> ADP + CMP (R00513, EC 2.7.1.48). Catalysed by uridine kinase: SPs0818.
* CMP <=> CDP. ATP + CMP <=> ADP + CDP (R00512, EC 2.7.4.25). Catalysed by CMP/dCMP kinase: SPs1317.
* Cytidine => CMP. GTP + Cytidine <=> GDP + CMP (R00517, EC 2.7.1.48). Catalysed by uridine kinase: SPs0818.
* Cytidine => Uridine. Cytidine + H2O <=> Uridine + Ammonia (R01878, EC 3.5.4.5). Catalysed by cytidine deaminase: SPs1069.
* dCMP => dUMP. dCMP + H2O <=> dUMP + Ammonia (R01663, EC 3.5.4.12). Catalysed by dCMP deaminase: SPs0292.
* dUMP => dUDP. ATP + dUMP <=> ADP + dUDP (R02098, EC 2.7.4.9). Catalysed by dTMP kinase: SPs1570.
* Deoxyuridine => dUMP. ATP + Deoxyuridine <=> ADP + dUMP (R02099, EC 2.7.1.21). Catalysed by thymidine kinase: SPs0997.
* dCMP <=> dCDP. ATP + dCMP <=> ADP + dCDP (R01665, EC 2.7.4.25). Catalysed by CMP/dCMP kinase: SPs1317.
* Deoxycytidine => Deoxyuridine. Deoxycytidine + H2O <=> Deoxyuridine + Ammonia (R02485, EC 3.5.4.5). Catalysed by cytidine deaminase: SPs1069.
* Thymidine => dTMP. ATP + Thymidine <=> ADP + dTMP (R01567, EC 2.7.1.21). Catalysed by thymidine kinase: SPs0997.
* Adenosine <=> Adenine. Adenosine + Orthophosphate <=> Adenine + alpha-D-Ribose 1-phosphate (R01561, EC 2.4.2.1). Catalysed by purine-nucleoside phosphorylase: SPs1242; purine-nucleoside phosphorylase: SPs1241.
* Xanthine => Xanthosine 5'-phosphate. Xanthosine 5'-phosphate + Diphosphate <=> Xanthine + 5-Phospho-alpha-D-ribose 1-diphosphate (R02142, EC 2.4.2.22, 2.4.2.8). Catalysed by hypoxanthine phosphoribosyltransferase: SPs0012; xanthine phosphoribosyltransferase: SPs0993.
* Xanthosine <=> Xanthine. Xanthosine + Orthophosphate <=> Xanthine + alpha-D-Ribose 1-phosphate (R02297, EC 2.4.2.1). Catalysed by purine-nucleoside phosphorylase: SPs1242; purine-nucleoside phosphorylase: SPs1241.
* ATP => dATP. ATP + Formate <=> dATP + CO2 + H2O (R11634, EC 1.1.98.6). Catalysed by ribonucleoside-triphosphate reductase (formate): SPs1792.
* GTP => dGTP. GTP + Formate <=> dGTP + CO2 + H2O (R11633, EC 1.1.98.6). Catalysed by ribonucleoside-triphosphate reductase (formate): SPs1792.
* UTP => dUTP. UTP + Formate <=> dUTP + CO2 + H2O (R11635, EC 1.1.98.6). Catalysed by ribonucleoside-triphosphate reductase (formate): SPs1792.
* CTP => dCTP. CTP + Formate <=> dCTP + CO2 + H2O (R11636, EC 1.1.98.6). Catalysed by ribonucleoside-triphosphate reductase (formate): SPs1792.
* XTP => Xanthosine 5'-phosphate. XTP + H2O <=> Xanthosine 5'-phosphate + Diphosphate (R02720, EC 3.6.1.66). Catalysed by XTP/dITP diphosphohydrolase: SPs1596.
* dITP => 2'-Deoxyinosine 5'-phosphate. dITP + H2O <=> 2'-Deoxyinosine 5'-phosphate + Diphosphate (R03531, EC 3.6.1.66). Catalysed by XTP/dITP diphosphohydrolase: SPs1596.
* Deoxyinosine <=> Hypoxanthine. Deoxyinosine + Orthophosphate <=> Hypoxanthine + 2-Deoxy-D-ribose 1-phosphate (R02748, EC 2.4.2.1). Catalysed by purine-nucleoside phosphorylase: SPs1242; purine-nucleoside phosphorylase: SPs1241.
* dAMP <=> dADP. ATP + dAMP <=> ADP + dADP (R01547, EC 2.7.4.3). Catalysed by adenylate kinase: SPs0063.
* Deoxyadenosine <=> Adenine. Deoxyadenosine + Orthophosphate <=> Adenine + 2-Deoxy-D-ribose 1-phosphate (R02557, EC 2.4.2.1). Catalysed by purine-nucleoside phosphorylase: SPs1242; purine-nucleoside phosphorylase: SPs1241.

Name of this pathway: Nucleotide metabolism - Streptococcus pyogenes SSI-1 (serotype M3)
KEGG pathway sps01232
Class: Pathway map
